Urea cycle in Homo sapiens
Subsystem of ecModel_batch (SysBioChalmers/EnzymeConstrained_humanModels), a genome-scale metabolic model of Homo sapiens. It holds 3 reactions and 1 gene.

- 2 ATP [mitochondria] + CO2 [mitochondria] + H2O [mitochondria] + NH4+ [mitochondria] + 0.0053419 prot_P31327 [extracellular] => 2 ADP [mitochondria] + carbamoyl-phosphate [mitochondria] + 3 H+ [mitochondria] + Pi [mitochondria]. Carbon-Dioxide:Ammonia Ligase (ADP-Forming, Carbamate-Phosphorylating)  (No1), encoded by CPS1.
- 4-aminobutanal => 1-pyrroline + H2O in the cytosol. RE0691 (EC 2.6.1.82), no gene assigned.
- 1-pyrroline + H2O => 4-aminobutanal in the cytosol. RE0691C (reversible) (EC 2.6.1.82), no gene assigned.